One subsystem of AGORA2 Acinetobacter pittii TG6411, a genome-scale metabolic model of Acinetobacter pittii TG6411, version 2.01: 5 reactions and 5 genes.

reaction | equation | compartment | EC | gene rule | PMID
salicylate,NADH:oxygen oxidoreductase | 4-Hydroxymethylsalicylate + 2 H+ + NADH + O2 -> 4-Hydroxymethylcatechol + CO2 + H2O + NAD+ | cytosol | 1.14.13.1 | B801_RS0112865 or B801_RS0111210 | -
salicylate,NADH:oxygen oxidoreductase | 2 H+ + m-Cresotic acid + NADH + O2 -> 4-Methylcatechol + CO2 + H2O + NAD+ | cytosol | 1.14.13.1 | B801_RS0111210 or B801_RS0112865 | -
Spore photoproduct lyase (EC 4.1.99.-) | 2-Methylnaphthalene + Fumarate -> Naphthyl-2-methyl-succinic acid | cytosol | 4.1.99.- | WP_017399801.1 or WP_002119278.1 | -
Acetyl-CoA:acetoacetyl-CoA transferase, alpha subunit (EC 2.8.3.8) | Naphthyl-2-methyl-succinic acid + Succinyl-CoA <-> Naphthyl-2-methyl-succinyl-CoA + Succinate | cytosol | 2.8.3.- | unknown gene and B801_RS0110245 | -
salicylate,NADH:oxygen oxidoreductase | 3-Methylsalicylate + 2 H+ + NADH + O2 -> 3-Methylcatechol + CO2 + H2O + NAD+ | cytosol | 1.14.13.1 | B801_RS0111210 or B801_RS0112865 | -

Subsystem: Naphthalene degradation